One subsystem of Gut microbiome atlas model msp_0808, a genome-scale metabolic model of [Clostridium] sp. CAG:288 (metagenomic species pangenome msp_0808): 10 reactions.
The model file names no subsystems; reactions are grouped by the subsystem or pathway that their identifiers have in BiGG, VMH, KEGG or MetaCyc, so a group may be only a fragment of its pathway.

reaction | equation | compartment | EC | gene rule | PMID
2-Acetolactate pyruvate-lyase (carboxylating) | 2 Pyruvate + H+ → CO2 + ALCTT | cytosol | 2.2.1.6, 4.1.3.18 | - | -
(R)-Pantoate:NADP+ 2-oxidoreductase | NADPH + H+ + 2-Dehydropantoate → NADP + Pantoate | cytosol | 1.1.1.169 | - | -
ATP:pantothenate 4'-phosphotransferase | ATP + Pantetheine → ADP + Phosphopantetheine | cytosol | 2.7.1.33, 2.7.1.34 | - | -
ATP:pantetheine-4'-phosphate adenylyltransferase | ATP + Phosphopantetheine ⇌ PPi + Dephospho-CoA | cytosol | 2.7.7.3 | - | -
ATP:dephospho-CoA 3'-phosphotransferase | ATP + Dephospho-CoA → ADP + CoA | cytosol | 2.7.1.24 | - | -
ATP:pantothenate 4'-phosphotransferase | ATP + N-Pantothenoylcysteine ⇌ ADP + (R)-4'-Phosphopantothenoyl-L-cysteine | cytosol | 2.7.1.33 | - | -
N-[(R)-4'-Phosphopantothenoyl]-L-cysteine carboxy-lyase | H+ + (R)-4'-Phosphopantothenoyl-L-cysteine → CO2 + Phosphopantetheine | cytosol | 4.1.1.36 | - | -
CoA:apo-[acyl-carrier-protein] pantetheinephosphotransferase | CoA + apo-ACP → Adenosine 3-5-bisphosphate + ACP | cytosol | 2.7.8.7 | - | -
ATP:pantothenate 4'-phosphotransferase | ATP + PAN → ADP + 4-phosphopantothenate | cytosol | 2.7.1.33 | - | -
phosphopantothenate-cysteine ligase | CTP + L-Cysteine + 4-phosphopantothenate → PPi + CMP + (R)-4'-Phosphopantothenoyl-L-cysteine | cytosol | 6.3.2.5 | - | -

Subsystem: Pantothenate and CoA biosynthesis